De Novo Triacylglycerol Biosynthesis TG(14:0/16:0/16:1(9Z)) (SMP0095744, PW096767)

Organism: Drosophila melanogaster
Category: Metabolic

Reactions:
1. NADH + Dihydroxyacetone phosphate + Hydrogen Ion => NAD + Glycerol 3-phosphate; enzyme: Glycerol-3-phosphate dehydrogenase [NAD(+)], cytoplasmic (Gpdh)
2. Tetradecanoyl-CoA + Glycerol 3-phosphate => Coenzyme A + LPA(14:0/0:0); enzyme: BcDNA.GH07066 (mino)
3. Transport: LPA(14:0/0:0) [Mitochondrial Outer Membrane] => LPA(14:0/0:0) [Endoplasmic Reticulum Membrane]
4. Palmityl-CoA + LPA(14:0/0:0) => Coenzyme A + PA(14:0/16:0); enzyme: 1-acyl-sn-glycerol-3-phosphate acyltransferase (Agpat1)
5. Water + PA(14:0/16:0) => DG(14:0/16:0/0:0) + Phosphate; enzyme: Phosphatidate phosphatase (wun)
6. DG(14:0/16:0/0:0) + Palmitoleyl-CoA => Coenzyme A + TG(14:0/16:0/16:1(9Z)); enzyme: O-acyltransferase (CG8112)

Linked pathways:
Glycolysis via Dihydroxyacetone phosphate

Proteins:
Putative phosphatidate phosphatase (wun, Q9V576); BcDNA.GH07066 (mino, Q9Y137); O-acyltransferase (CG8112, Q8MYW9); 1-acyl-sn-glycerol-3-phosphate acyltransferase (Agpat1, Q9VYJ4); Glycerol-3-phosphate dehydrogenase [NAD(+)], cytoplasmic (Gpdh, Q9VML0)

Metabolites:
Coenzyme A; DG(14:0/16:0/0:0); Dihydroxyacetone phosphate; Glycerol 3-phosphate; Hydrogen Ion; LPA(14:0/0:0); NAD; NADH; PA(14:0/16:0); Palmitoleyl-CoA; Palmityl-CoA; Phosphate; TG(14:0/16:0/16:1(9Z)); Tetradecanoyl-CoA; Water

Description:
A triglyceride (TG, triacylglycerol, TAG, or triacylglyceride) is an ester derived from glycerol and three fatty acids. Triglycerides are the main constituents of body fat in humans and other animals, as well as vegetable fat (Wikipedia). De novo biosynthesis of triglycerides is also known as the phosphatidic acid pathway. All membrane-localized enzymes are coloured dark green in the image. First, dihydroxyacetone phosphate (or glycerone phosphate) from glycolysis is used by the cytoplasmic enzyme glycerol-3-phosphate dehydrogenase [NAD(+)] to synthesize sn-glycerol 3-phosphate. Second, the mitochondrial outer membrane enzyme glycerol-3-phosphate acyltransferase esterifies an acyl-group to the sn-1 position of sn-glycerol 3-phosphate to form 1-acyl-sn-glycerol 3-phosphate (lysophosphatidic acid or LPA). The next three steps are localized to the endoplasmic reticulum membrane. The enzyme 1-acyl-sn-glycerol-3-phosphate acyltransferase converts LPA into phosphatidic acid (1,2-diacyl-sn-glycerol 3-phosphate) by esterifying an acyl-group to the sn-2 position of the glycerol backbone. Next, phosphatidate phosphatase catalyzes the conversion of phosphatidic acid into diacylglycerol. Last, the enzyme diacylglycerol O-acyltransferase synthesizes triacylglycerol from diacylglycerol and a fatty acyl-CoA.

References:
PMID 8944226, PMID 21676256